One subsystem of 2015_03_02_model (marichards/methanococcus), a genome-scale metabolic model of an organism or community that the file does not name: 17 reactions and 14 genes.
The model file names no subsystems; reactions are grouped by the subsystem or pathway that their identifiers have in BiGG, VMH, KEGG or MetaCyc, so a group may be only a fragment of its pathway.

reaction | equation | compartment | EC | gene rule | PMID
O-Acetyl-L-homoserine acetate-lyase (adding methanethiol) | O-Acetyl-L-homoserine + H2S → H + Homocysteine + Acetate | cytosol | 2.5.1.49, 4.2.99.8, 4.2.99.10 | mmp0012 | -
5-Methyltetrahydropteroyltri-L-glutamate:L-homocysteine | Homocysteine + 5-Methyltetrahydropteroyltri-L-glutamate ⇌ L-Methionine + Tetrahydropteroyltri-L-glutamate | cytosol | 2.1.1.14 | mmp0401 | -
ATP:L-methione S-adenosyltransferase | L-Methionine + H2O + ATP → Phosphate + PPi + S-Adenosyl-L-methionine | cytosol | 2.5.1.6 | mmp1640 | -
S-Adenosyl-L-methionine carboxy-lyase | H + S-Adenosyl-L-methionine → CO2 + S-Adenosylmethioninamine | cytosol | 4.1.1.50 | mmp1583 | -
S-Adenosylmethioninamine:putrescine 3-aminopropyltransferase | Putrescine + S-Adenosylmethioninamine → H + 5-Methylthioadenosine + Spermidine | cytosol | 2.5.1.16 | mmp1584 | -
5'-Methylthioadenosine:orthophosphate | H + Phosphate + 5-Methylthioadenosine ⇌ Adenine + methylthioribose-1-phosphate | cytosol | 2.4.2.28 | mmp0185 | -
5-Methylthio-5-deoxy-D-ribose-1-phosphate ketol-isomerase | methylthioribose-1-phosphate ⇌ methylthioribulose-1-phosphate | cytosol | 5.3.1.23 | mmp1618 | -
S-Methyl-5-thio-D-ribulose-1-phosphate hydro-lyase | methylthioribulose-1-phosphate → H2O + 2_3-diketo5-methylthio-1-phosphopentane | cytosol | 4.2.1.109 | mmp1187 | -
S-Adenosylmethioninamine:putrescine 3-aminopropyltransferase | H + 5-Methylthioadenosine + Spermine → Spermidine + S-Adenosylmethioninamine | cytosol | 2.5.1.16, 2.5.1.22 | - | -
L-methionine:oxidized-thioredoxin S-oxidoreductase | Oxidized thioredoxin + L-Methionine + H2O ⇌ Reduced thioredoxin + L-Methionine_S-oxide | cytosol | 1.8.4.13, 1.8.4.14 | mmp0848 | -
O-Acetyl-L-homoserine acetate-lyase (adding methanethiol) | O-Acetyl-L-homoserine + H2S2O3 + Reduced thioredoxin → Oxidized thioredoxin + Homocysteine + Sulfite + Acetate | cytosol | 2.5.1.49 | mmp0012 | -
S-Adenosyl-L-homocysteine hydrolase | H2O + S-Adenosyl-homocysteine ⇌ Homocysteine + Adenosine | cytosol | 3.3.1.1 | mmp0920 | -
5-Methyltetrahydrofolate:L-homocysteine S-methyltransferase | Homocysteine + 5-Methyltetrahydrofolate → L-Methionine + Tetrahydrofolate | cytosol | 2.1.1.13, 2.1.1.14 | mmp1151 and mmp0829 | -
Succinyl-CoA:L-homoserine O-succinyltransferase | L-Homoserine + Succinyl-CoA → CoA + O-Succinyl-L-homoserine | cytosol | 2.3.1.46 | - | -
O-Succinyl-L-homoserine succinate-lyase (adding cysteine) | H2S + O-Succinyl-L-homoserine → H + Homocysteine + Succinate | cytosol | 2.5.1.48, 4.2.99.9, 2.5.1.- | mmp0012 | -
2-keto-4-methylthiobutyrate transamination | L-Glutamate + 4-methylthio_2-oxobutyrate → L-Methionine + 2-Oxoglutarate | cytosol | 2.6.1.5, 2.6.1.57 | mmp1527 | -
(R)-2-hydroxyacid:NAD+ oxidoreductase | NAD + (2R)-3-sulfolactate ⇌ H + NADH + 3-sulfopyruvate | cytosol | 1.1.1.272 | mmp1133 | -

Subsystem: Cysteine and methionine metabolism